N-acetylneuraminate and N-acetylmannosamine degradation II in an organism or community that the file does not name
Subsystem of B_wexlerae (DriesClose/Validation-PaRMMoSaHN), a genome-scale metabolic model of an organism or community that the file does not name. It holds 6 reactions and 2 genes.

- N-Acetyl-D-glucosamine <=> N-Acetyl-D-mannosamine in the cytosol. N-acetyl-D-glucosamine 2-epimerase (EC 5.1.3.8), encoded by KMAKEL_07660.
- Neu5Ac <=> Pyruvate + N-Acetyl-D-mannosamine in the cytosol. N-Acetylneuraminate pyruvate-lyase (N-acetyl-D-mannosamine-forming) (EC 4.1.3.3), encoded by KMAKEL_06910.
- 5-acetamido-3,5-dideoxy-D-glycero-alpha-D-galacto-non-2-ulopyranosonate <=> Pyruvate + N-Acetyl-D-mannosamine in the cytosol. N-Acetylneuraminate pyruvate-lyase (N-acetyl-D-mannosamine-forming) (EC 4.1.3.3), encoded by KMAKEL_06910.
- 5-acetamido-3,5-dideoxy-D-glycero-beta-D-galacto-non-2-ulopyranosonate <=> Pyruvate + N-Acetyl-D-mannosamine in the cytosol. N-Acetylneuraminate pyruvate-lyase (N-acetyl-D-mannosamine-forming) (EC 4.1.3.3), encoded by KMAKEL_06910.
- N-Acetyl-beta-D-glucosamine <=> N-Acetyl-D-mannosamine in the cytosol. N-acetyl-D-glucosamine 2-epimerase (EC 5.1.3.8), encoded by KMAKEL_07660.
- N-Acyl-D-glucosamine <=> N-Acyl-D-mannosamine in the cytosol. N-Acyl-D-glucosamine 2-epimerase (EC 5.1.3.8), encoded by KMAKEL_07660.

Genes: KMAKEL_07660, KMAKEL_06910